One subsystem of AGORA2 Bacillus thuringiensis serovar kurstaki str HD73, a genome-scale metabolic model of Bacillus thuringiensis serovar kurstaki str HD73, version 2.01: 11 reactions and 8 genes.

1. Cobinamide adenyltransferase, EC 2.5.1.17
   ATP + Cobinamide + proton ⇌ Adenosyl cobinamide + triphosphate(5-)  (cytosol)

2. Adenosyl cobinamide kinase, EC 2.7.1.156
   Adenosyl cobinamide + ATP → Adenosyl cobinamide phosphate + ADP + proton  (cytosol)

3. Adenosyl cobinamide phosphate guanyltransferase, EC 2.7.1.156
   Adenosyl cobinamide phosphate + GTP + proton → Adenosine-GDP-cobinamide + Diphosphate  (cytosol)

4. Adenosylcobalamin 5-phosphate synthase, EC 3.1.3.73
   Adenosine-GDP-cobinamide + N1-(alpha-D-ribosyl)-5,6-dimethylbenzimidazole → Adenosylcobalamin + GMP + proton  (cytosol)

5. Oxygen Independent coproporphyrinogen-III oxidase, EC 1.3.99.22
   2 S-Adenosyl-L-methionine + Coproporphyrinogen III → 2 Carbon dioxide + 2 5-Deoxyadenosine + 2 L-methionine + Protoporphyrinogen IX  (cytosol)
   Genes: HD73_RS05440

6. cob(I)yrinic acid a,c-diamide adenosyltransferase, EC 2.5.1.17
   ATP + Cob(I)yrinate a,c diamide + proton → Adenosyl cobyrinate diamide + triphosphate(5-)  (cytosol)
   Genes: 1279365.3.1704_30.peg

7. alpha-ribazole 5-phosphate phosphatase, EC 3.1.3.-
   N1-(5-Phospho-alpha-D-ribosyl)-5,6-dimethylbenzimidazole + Water → hydrogenphosphate + N1-(alpha-D-ribosyl)-5,6-dimethylbenzimidazole  (cytosol)

8. S adenosyl L methionine uroporphyrinogen III C methyltransferase
   S-Adenosyl-L-methionine + Uroporphyrinogen III ⇌ S-Adenosyl-L-homocysteine + proton + Precorrin 1  (cytosol)
   Genes: HD73_RS08595 or HD73_RS12175

9. S adenosyl L methionine precorrin 1 C methyltransferase
   S-Adenosyl-L-methionine + Precorrin 1 ⇌ S-Adenosyl-L-homocysteine + dihydrosirohydrochlorin  (cytosol)
   Genes: HD73_RS08595 or HD73_RS12175

10. sirohydrochlorin dehydrogenase (NAD), EC 1.3.1.76, 2.1.1.107
   dihydrosirohydrochlorin + Nicotinamide adenine dinucleotide → proton + Nicotinamide adenine dinucleotide - reduced + sirohydrochlorin  (cytosol)
   Genes: 1279365.3.1652_2.peg or 1279365.3.1654_1.peg or 1279365.3.2386_1.peg or 1279365.3.2388_2.peg

11. sirohydrochlorin ferrochelatase, EC 2.1.1.107, 1.3.1.76, 4.99.1.4
   Fe2+ + sirohydrochlorin → 3 proton + Siroheme  (cytosol)

Genes: HD73_RS05440, 1279365.3.1704_30.peg, HD73_RS08595, HD73_RS12175, 1279365.3.1652_2.peg, 1279365.3.1654_1.peg, 1279365.3.2386_1.peg, 1279365.3.2388_2.peg

Subsystem: Vitamin B12 metabolism